One subsystem of Lactobacillus crispatus strain OAB24-B (Tjmoutinho/Lactobacillus), a genome-scale metabolic model of Lactobacillus crispatus: 41 reactions and 38 genes.
The model file names no subsystems; reactions are grouped by the subsystem or pathway that their identifiers have in BiGG, VMH, KEGG or MetaCyc, so a group may be only a fragment of its pathway.

1. ATP:CMP phosphotransferase, EC 2.7.4.14, 2.7.4.25
   ATP + CMP + H+ ⇌ ADP + CDP  (cytosol)
   Genes: 47770__SBML_DOT+SBML_DOT__peg_._635

2. 2'-Deoxycytidine diphosphate:oxidized-thioredoxin 2'-oxidoreductase, EC 1.17.4.1
   CDP + trdrd → H2O + dCDP + trdox  (cytosol)
   Genes: 47770__SBML_DOT+SBML_DOT__peg_._1355 and 47770__SBML_DOT+SBML_DOT__peg_._1356

3. ATP:dCMP phosphotransferase, EC 2.7.4.14, 2.7.4.25
   ATP + H+ + dCMP ⇌ ADP + dCDP  (cytosol)
   Genes: 47770__SBML_DOT+SBML_DOT__peg_._635

4. NADPH:oxidized-thioredoxin oxidoreductase, EC 1.6.4.5, 1.8.1.9
   NADPH + H+ + trdox ⇌ NADP + trdrd  (cytosol)
   Genes: 47770__SBML_DOT+SBML_DOT__peg_._2086 or 47770__SBML_DOT+SBML_DOT__peg_._994

5. 2'-Deoxyuridine 5'-triphosphate:oxydized-thioredoxin 2'-oxidoreductase, EC 1.17.4.2
   CTP + trdrd → H2O + dCTP + trdox  (cytosol)
   Genes: 47770__SBML_DOT+SBML_DOT__peg_._68

6. 2'-Deoxyuridine 5'-triphosphate:oxydized-thioredoxin 2'-oxidoreductase, EC 1.17.4.2
   UTP + trdrd → H2O + dUTP + trdox  (cytosol)
   Genes: 47770__SBML_DOT+SBML_DOT__peg_._68

7. dUTP nucleotidohydrolase, EC 3.6.1.19, 3.6.1.23
   H2O + dUTP → PPi + 2 H+ + dUMP  (cytosol)
   Genes: 47770__SBML_DOT+SBML_DOT__peg_._1158

8. ATP:deoxyuridine 5'-phosphotransferase, EC 2.7.1.21
   ATP + Deoxyuridine ⇌ ADP + H+ + dUMP  (cytosol)
   Genes: 47770__SBML_DOT+SBML_DOT__peg_._380

9. ATP:dUMP phosphotransferase, EC 2.7.4.4, 2.7.4.9
   ATP + H+ + dUMP ⇌ ADP + dUDP  (cytosol)
   Genes: 47770__SBML_DOT+SBML_DOT__peg_._1324

10. 2'-Deoxyuridine 5'-monophosphate phosphohydrolase, EC 3.1.3.5
   H2O + dUMP → Phosphate + Deoxyuridine  (cytosol)
   Genes: 47770__SBML_DOT+SBML_DOT__peg_._1008 or 47770__SBML_DOT+SBML_DOT__peg_._1663 or 47770__SBML_DOT+SBML_DOT__peg_._1777

11. 5,10-Methylenetetrahydrofolate:dUMP C-methyltransferase, EC 2.1.1.45
   5-10-Methylenetetrahydrofolate + dUMP → dTMP + Dihydrofolate  (cytosol)
   Genes: 47770__SBML_DOT+SBML_DOT__peg_._1425

12. Thymidylate 5'-phosphohydrolase, EC 3.1.3.35, 3.1.3.5
   H2O + dTMP → Phosphate + Thymidine  (cytosol)
   Genes: 47770__SBML_DOT+SBML_DOT__peg_._1008 or 47770__SBML_DOT+SBML_DOT__peg_._1663 or 47770__SBML_DOT+SBML_DOT__peg_._1777

13. ATP:thymidine 5'-phosphotransferase, EC 2.7.1.21
   ATP + Thymidine ⇌ ADP + H+ + dTMP  (cytosol)
   Genes: 47770__SBML_DOT+SBML_DOT__peg_._380

14. ATP:dTMP phosphotransferase, EC 2.7.4.12, 2.7.4.13, 2.7.4.9
   ATP + H+ + dTMP ⇌ ADP + dTDP  (cytosol)
   Genes: 47770__SBML_DOT+SBML_DOT__peg_._1508

15. 2'-Deoxyuridine 5'-diphosphate:oxidized-thioredoxin 2'-oxidoreductase, EC 1.17.4.1
   UDP + trdrd → H2O + dUDP + trdox  (cytosol)
   Genes: 47770__SBML_DOT+SBML_DOT__peg_._1355 and 47770__SBML_DOT+SBML_DOT__peg_._1356

16. 2'-Deoxycytidine 5'-monophosphate phosphohydrolase, EC 3.1.3.-, 3.1.3.5
   H2O + dCMP → Phosphate + Deoxycytidine  (cytosol)
   Genes: 47770__SBML_DOT+SBML_DOT__peg_._1008 or 47770__SBML_DOT+SBML_DOT__peg_._1663 or 47770__SBML_DOT+SBML_DOT__peg_._1777

17. Deoxycytidine aminohydrolase, EC 3.5.4.14, 3.5.4.5
   H2O + H+ + Deoxycytidine → NH3 + Deoxyuridine  (cytosol)
   Genes: 47770__SBML_DOT+SBML_DOT__peg_._437

18. dCMP aminohydrolase, EC 3.5.4.12
   H2O + H+ + dCMP → NH3 + dUMP  (cytosol)
   Genes: 47770__SBML_DOT+SBML_DOT__peg_._112

19. Orotidine-5'-phosphate:diphosphate phospho-alpha-D-ribosyl-transferase, EC 2.4.2.10
   PRPP + Orotate → PPi + H+ + Orotidylic acid  (cytosol)
   Genes: 47770__SBML_DOT+SBML_DOT__peg_._239

20. orotidine-5'-phosphate carboxy-lyase (UMP-forming), EC 4.1.1.23
   H+ + Orotidylic acid → CO2 + UMP  (cytosol)
   Genes: 47770__SBML_DOT+SBML_DOT__peg_._238

21. Uridine 5'-monophosphate phosphohydrolase, EC 3.1.3.5
   H2O + UMP → Phosphate + Uridine  (cytosol)
   Genes: 47770__SBML_DOT+SBML_DOT__peg_._1008 or 47770__SBML_DOT+SBML_DOT__peg_._1663 or 47770__SBML_DOT+SBML_DOT__peg_._1777

22. Uridine:phosphate alpha-D-ribosyltransferase, EC 2.4.2.2, 2.4.2.3
   Phosphate + Uridine ⇌ Uracil + Ribose 1-phosphate  (cytosol)
   Genes: 47770__SBML_DOT+SBML_DOT__peg_._1110 or 47770__SBML_DOT+SBML_DOT__peg_._1111

23. uracil hydro-lyase (adding D-ribose 5-phosphate;pseudouridine-5'-phosphate-forming), EC 3.2.-.-, 4.2.1.70
   Uracil + ribose-5-phosphate → H2O + Pseudouridine 5'-phosphate  (cytosol)
   Genes: (47770__SBML_DOT+SBML_DOT__peg_._1849 or 47770__SBML_DOT+SBML_DOT__peg_._2177) and 47770__SBML_DOT+SBML_DOT__peg_._1891 and 47770__SBML_DOT+SBML_DOT__peg_._261

24. UMP:diphosphate phospho-alpha-D-ribosyltransferase, EC 2.4.2.9
   Uracil + PRPP → PPi + H+ + UMP  (cytosol)
   Genes: (47770__SBML_DOT+SBML_DOT__peg_._236 or 47770__SBML_DOT+SBML_DOT__peg_._614) and 47770__SBML_DOT+SBML_DOT__peg_._1362

25. GTP:uridine 5'-phosphotransferase, EC 2.7.1.48
   GTP + Uridine ⇌ GDP + H+ + UMP  (cytosol)
   Genes: 47770__SBML_DOT+SBML_DOT__peg_._1926 or 47770__SBML_DOT+SBML_DOT__peg_._1927

26. ATP:UMP phosphotransferase, EC 2.7.4.14, 2.7.4.22, 2.7.4.4
   ATP + H+ + UMP ⇌ ADP + UDP  (cytosol)
   Genes: 47770__SBML_DOT+SBML_DOT__peg_._2003 or 47770__SBML_DOT+SBML_DOT__peg_._1324

27. ATP:uridine 5'-phosphotransferase, EC 2.7.1.48
   ATP + Uridine ⇌ ADP + H+ + UMP  (cytosol)
   Genes: 47770__SBML_DOT+SBML_DOT__peg_._1926 or 47770__SBML_DOT+SBML_DOT__peg_._1927

28. ITP:uridine 5'-phosphotransferase, EC 2.7.1.48
   ITP + Uridine ⇌ H+ + IDP + UMP  (cytosol)
   Genes: 47770__SBML_DOT+SBML_DOT__peg_._1926 or 47770__SBML_DOT+SBML_DOT__peg_._1927

29. ITP:cytidine 5'-phosphotransferase, EC 2.7.1.48
   ITP + Cytidine ⇌ CMP + H+ + IDP  (cytosol)
   Genes: 47770__SBML_DOT+SBML_DOT__peg_._635

30. (S)-Dihydroorotate amidohydrolase, EC 3.5.2.3
   H2O + S-Dihydroorotate ⇌ H+ + N-Carbamoyl-L-aspartate  (cytosol)
   Genes: 47770__SBML_DOT+SBML_DOT__peg_._1607

31. 2',3'-Cyclic CMP 3'-nucleotidohydrolase, EC 3.1.4.16
   H2O + 2',3'-Cyclic CMP → H+ + 3'-CMP  (cytosol)
   Genes: 47770__SBML_DOT+SBML_DOT__peg_._1213

32. Cytidine-5'-monophosphate phosphohydrolase, EC 3.1.3.5, 3.1.3.91
   H2O + CMP → Phosphate + Cytidine  (cytosol)
   Genes: 47770__SBML_DOT+SBML_DOT__peg_._1008 or 47770__SBML_DOT+SBML_DOT__peg_._1663 or 47770__SBML_DOT+SBML_DOT__peg_._1777

33. GTP:cytidine 5'-phosphotransferase, EC 2.7.1.-, 2.7.1.48
   GTP + Cytidine ⇌ GDP + CMP + H+  (cytosol)
   Genes: 47770__SBML_DOT+SBML_DOT__peg_._1926 or 47770__SBML_DOT+SBML_DOT__peg_._1927

34. ATP:cytidine 5'-phosphotransferase, EC 2.7.1.-, 2.7.1.213, 2.7.1.48
   ATP + Cytidine ⇌ ADP + CMP + H+  (cytosol)
   Genes: 47770__SBML_DOT+SBML_DOT__peg_._1926 or 47770__SBML_DOT+SBML_DOT__peg_._1927

35. UTP:cytidine 5'-phosphotransferase, EC 2.7.1.48
   UTP + Cytidine ⇌ UDP + CMP + H+  (cytosol)
   Genes: 47770__SBML_DOT+SBML_DOT__peg_._1926 or 47770__SBML_DOT+SBML_DOT__peg_._1927

36. Cytidine aminohydrolase, EC 3.5.4.5
   H2O + H+ + Cytidine → NH3 + Uridine  (cytosol)
   Genes: 47770__SBML_DOT+SBML_DOT__peg_._437

37. 2',3'-Cyclic UMP 3'-nucleotidohydrolase, EC 3.1.4.16
   H2O + 2',3'-Cyclic UMP → H+ + 3'-UMP  (cytosol)
   Genes: 47770__SBML_DOT+SBML_DOT__peg_._1213

38. UTP:L-glutamine amido-ligase (ADP-forming), EC 6.3.4.2
   H2O + ATP + L-Glutamine + UTP → ADP + Phosphate + L-Glutamate + CTP + 2 H+  (cytosol)
   Genes: 47770__SBML_DOT+SBML_DOT__peg_._823

39. UTP:ammonia ligase(ADP-forming), EC 6.3.4.2
   ATP + NH3 + UTP ⇌ ADP + Phosphate + CTP + 2 H+  (cytosol)
   Genes: 47770__SBML_DOT+SBML_DOT__peg_._823

40. hydrogen-carbonate:L-glutamine amido-ligase (ADP-forming, carbamate-phosphorylating), EC 6.3.5.5
   H2O + 2 ATP + L-Glutamine + H2CO3 → 2 ADP + Phosphate + L-Glutamate + 2 H+ + Carbamoylphosphate  (cytosol)
   Genes: (47770__SBML_DOT+SBML_DOT__peg_._1608 or 47770__SBML_DOT+SBML_DOT__peg_._1892) and (47770__SBML_DOT+SBML_DOT__peg_._1609 or 47770__SBML_DOT+SBML_DOT__peg_._1893)

41. Carbamoyl-phosphate:L-aspartate carbamoyltransferase, EC 2.1.3.2
   L-Aspartate + Carbamoylphosphate → Phosphate + H+ + N-Carbamoyl-L-aspartate  (cytosol)
   Genes: 47770__SBML_DOT+SBML_DOT__peg_._1606

Subsystem: Pyrimidine metabolism